Glycolysis / Gluconeogenesis in Peptostreptococcaceae bacterium VA2
Subsystem of 1476973.0 (lanl/friendlyNets), a genome-scale metabolic model of Peptostreptococcaceae bacterium VA2. It holds 13 reactions and 13 genes.
The model file names no subsystems; reactions are grouped by the subsystem or pathway that their identifiers have in BiGG, VMH, KEGG or MetaCyc, so a group may be only a fragment of its pathway.

1. Salicin 6-phosphate glucohydrolase, EC 3.2.1.86
   H2O + Salicin-6P => beta-D-Glucose 6-phosphate + Saligenin  (cytosol)
   Genes: MCT4584372.1

2. beta-D-Glucose 6-phosphate ketol-isomerase, EC 5.3.1.9
   beta-D-Glucose 6-phosphate <=> D-fructose-6-phosphate  (cytosol)
   Genes: MCT4583311.1

3. D-Glyceraldehyde-3-phosphate:NAD+ oxidoreductase(phosphorylating), EC 1.2.1.12, 1.2.1.59
   NAD + Phosphate + Glyceraldehyde3-phosphate <=> 1,3-Bisphospho-D-glycerate + NADH + H+  (cytosol)
   Genes: MCT4583972.1

4. ATP:3-phospho-D-glycerate 1-phosphotransferase, EC 2.7.2.3
   ATP + 3-Phosphoglycerate <=> ADP + 1,3-Bisphospho-D-glycerate  (cytosol)
   Genes: MCT4583973.1

5. Acetaldehyde:NAD+ oxidoreductase, EC 1.2.1.3, 1.2.1.5
   Acetaldehyde + H2O + NAD => NADH + Acetate + 2 H+  (cytosol)
   Genes: MCT4586095.1

6. (S)-Lactate:NAD+ oxidoreductase, EC 1.1.1.27
   NAD + L-Lactate <=> NADH + Pyruvate + H+  (cytosol)
   Genes: MCT4583449.1 or MCT4585195.1

7. ATP:pyruvate 2-O-phosphotransferase, EC 2.7.1.40
   ATP + Pyruvate => ADP + Phosphoenolpyruvate + H+  (cytosol)
   Genes: MCT4583523.1

8. 2-phospho-D-glycerate hydro-lyase (phosphoenolpyruvate-forming), EC 4.2.1.11
   2-Phospho-D-glycerate <=> H2O + Phosphoenolpyruvate  (cytosol)
   Genes: MCT4583585.1

9. pyruvate:thiamin diphosphate acetaldehydetransferase (decarboxylating), EC 1.2.4.1, 2.2.1.6, 4.1.1.1
   Pyruvate + TPP + H+ => 2-Hydroxyethyl-ThPP + CO2  (cytosol)
   Genes: MCT4583556.1

10. D-glyceraldehyde-3-phosphate aldose-ketose-isomerase, EC 5.3.1.1
   Glyceraldehyde3-phosphate <=> Glycerone-phosphate  (cytosol)
   Genes: MCT4583974.1

11. Arbutin 6-phosphate glucohydrolase, EC 3.2.1.86
   H2O + Arbutin-6P => Quinol + beta-D-Glucose 6-phosphate  (cytosol)
   Genes: MCT4584372.1

12. 2-Phospho-D-glycerate 2,3-phosphomutase, EC 5.4.2.1, 5.4.2.11, 5.4.2.12
   2-Phospho-D-glycerate <=> 3-Phosphoglycerate  (cytosol)
   Genes: MCT4583975.1

13. alpha-D-Glucose 1-phosphate 1,6-phosphomutase, EC 5.4.2.2, 5.4.2.5
   Glucose-1-phosphate <=> D-glucose-6-phosphate  (cytosol)
   Genes: MCT4585966.1